# Fructose and mannose metabolism - Azospirillum sp. TSH58
KEGG pathway azt00051
Organism: Azospirillum sp. TSH58 (Prokaryotes > Bacteria > Alphaproteobacteria > Azospirillum)
Derived from the reference map by orthology, which does not show that the pathway is active here.
Only part of this genome's gene assignments is listed here.
Class: Metabolism > Carbohydrate metabolism

## GDP-Man biosynthesis, Fru-6P => GDP-Man (module M01000, complete in this genome)
1) D-Fructose 6-phosphate <=> D-Mannose 6-phosphate. D-Mannose 6-phosphate <=> D-Fructose 6-phosphate (R00772, EC 5.3.1.8). Catalysed by mannose-1-phosphate guanylyltransferase / mannose-6-phosphate isomerase: TSH58p_17840.
2) D-Mannose 6-phosphate <=> D-Mannose 1-phosphate (R01818, EC 5.4.2.8). Catalysed by phosphomannomutase: TSH58p_18050.
3) D-Mannose 1-phosphate => GDP-mannose. GTP + D-Mannose 1-phosphate <=> Diphosphate + GDP-mannose (R00885, EC 2.7.7.13). Catalysed by mannose-1-phosphate guanylyltransferase: TSH58p_29175; mannose-1-phosphate guanylyltransferase / mannose-6-phosphate isomerase: TSH58p_17840.

## GDP-L-Fuc biosynthesis, GDP-Man => GDP-L-Fuc (module M01016, complete in this genome)
1) GDP-mannose => GDP-4-dehydro-6-deoxy-D-mannose. GDP-mannose <=> GDP-4-dehydro-6-deoxy-D-mannose + H2O (R00888, EC 4.2.1.47). Catalysed by GDPmannose 4,6-dehydratase: TSH58p_18425, gmd (TSH58p_18430).
2) GDP-4-dehydro-6-deoxy-D-mannose => GDP-L-fucose. GDP-L-fucose + NADP+ <=> GDP-4-dehydro-6-deoxy-D-mannose + NADPH + H+ (R05692, EC 1.1.1.271). Catalysed by GDP-L-fucose synthase: TSH58p_13010, TSH58p_18410.

## Further reactions
* D-Fructose => D-Fructose 6-phosphate. ATP + D-Fructose <=> ADP + D-Fructose 6-phosphate (R00760, EC 2.7.1.4). Catalysed by fructokinase: TSH58p_04840, TSH58p_14975.
* D-Fructose 6-phosphate => D-Fructose 1,6-bisphosphate. ATP + D-Fructose 6-phosphate <=> ADP + D-Fructose 1,6-bisphosphate (R00756, EC 2.7.1.11). Catalysed by ATP-dependent phosphofructokinase / diphosphate-dependent phosphofructokinase: TSH58p_06910.
* D-Fructose 1,6-bisphosphate => D-Fructose 6-phosphate. D-Fructose 1,6-bisphosphate + H2O <=> D-Fructose 6-phosphate + Orthophosphate (R00762, EC 3.1.3.11). Catalysed by fructose-1,6-bisphosphatase II / sedoheptulose-1,7-bisphosphatase: glpX (TSH58p_05245).
* D-Fructose 6-phosphate <=> D-Fructose 1,6-bisphosphate. Diphosphate + D-Fructose 6-phosphate <=> Orthophosphate + D-Fructose 1,6-bisphosphate (R00764, EC 2.7.1.90). Catalysed by ATP-dependent phosphofructokinase / diphosphate-dependent phosphofructokinase: TSH58p_06910.
* D-Fructose 1,6-bisphosphate <=> D-Glyceraldehyde 3-phosphate. D-Fructose 1,6-bisphosphate <=> Glycerone phosphate + D-Glyceraldehyde 3-phosphate (R01068, EC 4.1.2.13). Catalysed by fructose-bisphosphate aldolase, class II: TSH58p_18655; fructose-bisphosphate aldolase, class I: TSH58p_16220.
* D-Glyceraldehyde 3-phosphate <=> Glycerone phosphate (R01015, EC 5.3.1.1). Catalysed by triosephosphate isomerase (TIM): TSH58p_05595.
* D-Fructose 1-phosphate <=> Glycerone phosphate + D-Glyceraldehyde (R02568, EC 4.1.2.13). Catalysed by fructose-bisphosphate aldolase, class II: TSH58p_18655; fructose-bisphosphate aldolase, class I: TSH58p_16220.
* D-Fructose 1-phosphate => D-Fructose 1,6-bisphosphate. ATP + D-Fructose 1-phosphate <=> ADP + D-Fructose 1,6-bisphosphate (R13203, EC 2.7.1.56). Catalysed by 1-phosphofructokinase: pfkB (TSH58p_19555), pfkB (TSH58p_21040).
* D-Fructose => D-Fructose 1-phosphate. Protein N(pi)-phospho-L-histidine + D-Fructose <=> Protein histidine + D-Fructose 1-phosphate (R03232, EC 2.7.1.202). Catalysed by fructose PTS system EIIBC or EIIC component: TSH58p_19560, TSH58p_21045.
* D-Mannose => D-Mannose 6-phosphate. Protein N(pi)-phospho-L-histidine + D-Mannose <=> Protein histidine + D-Mannose 6-phosphate (R02630, EC 2.7.1.191). Catalysed by mannose PTS system EIIA component: TSH58p_26280.
* alpha-D-Glucose <=> D-Fructose (R00878, EC 5.3.1.5). Catalysed by xylose isomerase: xylA (TSH58p_31460).
* L-Fuculose 1-phosphate => (S)-Lactaldehyde + Glycerone phosphate. L-Fuculose 1-phosphate <=> Glycerone phosphate + (S)-Lactaldehyde (R02262, EC 4.1.2.17). Catalysed by L-fuculose-phosphate aldolase: TSH58p_07945.
* D-Allose 6-phosphate <=> D-Allulose 6-phosphate (R09030, EC 5.3.1.6). Catalysed by ribose 5-phosphate isomerase B: rpiB (TSH58p_17240).
* L-Fucose => L-Fucono-1,5-lactone. L-Fucose + NAD+ <=> L-Fucono-1,5-lactone + NADH + H+ (R08926, EC 1.1.1.122). Catalysed by D-threo-aldose 1-dehydrogenase: TSH58p_01865.

## Modules complete in this genome
* GDP-L-Fuc biosynthesis, GDP-Man => GDP-L-Fuc (M01016)
* GDP-Man biosynthesis, Fru-6P => GDP-Man (M01000)
